ecModel_batch (SysBioChalmers/EnzymeConstrained_humanModels): Fatty acid elongation (even-chain)
Organism: Homo sapiens
60 reactions and 10 genes.

reaction | equation | compartment | EC | gene rule | PMID
arm_HMR_2190: (arm) | H+ + malonyl-CoA + palmitoyl-CoA -> pmet_HMR_2190 | cytosol | - | ELOVL5 or ELOVL1 or ELOVL4 or ELOVL6 | -
HMR_2190No1: (No1) | 0.00010288 prot_Q9NYP7 [extracellular] + pmet_HMR_2190 [cytosol] -> 3-oxooctadecanoyl-CoA [cytosol] + CO2 [cytosol] + CoA [cytosol] | several | - | ELOVL5 | -
HMR_2191No1: (No1) | 3-oxooctadecanoyl-CoA [cytosol] + H+ [cytosol] + NADPH [cytosol] + 4.7893e-05 prot_Q53GQ0 [extracellular] -> 3-hydroxyoctadecanoyl-CoA [cytosol] + NADP+ [cytosol] | several | - | HSD17B12 | -
arm_HMR_2193: (arm) | 3-hydroxyoctadecanoyl-CoA -> pmet_HMR_2193 | cytosol | - | HACD3 or HIGD2A or HACD1 or HACD2 | -
HMR_2193No1: (No1) | 6.6138e-11 prot_Q9P035 [extracellular] + pmet_HMR_2193 [cytosol] -> (2E)-octadecenoyl-CoA [cytosol] + H2O [cytosol] | several | - | HACD3 | -
HMR_2194No1: (No1) | (2E)-octadecenoyl-CoA [cytosol] + H+ [cytosol] + NADPH [cytosol] + 0.0016244 prot_Q9NZ01 [extracellular] -> NADP+ [cytosol] + stearoyl-CoA [cytosol] | several | - | TECR | -
arm_HMR_2201: (arm) | H+ + malonyl-CoA + stearoyl-CoA -> pmet_HMR_2201 | cytosol | - | ELOVL5 or ELOVL1 or ELOVL4 or ELOVL6 | -
HMR_2201No1: (No1) | 0.00010288 prot_Q9NYP7 [extracellular] + pmet_HMR_2201 [cytosol] -> 3-oxoeicosanoyl-CoA [cytosol] + CO2 [cytosol] + CoA [cytosol] | several | - | ELOVL5 | -
HMR_2202No1: (No1) | 3-oxoeicosanoyl-CoA [cytosol] + H+ [cytosol] + NADPH [cytosol] + 4.7893e-05 prot_Q53GQ0 [extracellular] -> 3-hydroxyeicosanoyl-CoA [cytosol] + NADP+ [cytosol] | several | - | HSD17B12 | -
arm_HMR_2203: (arm) | 3-hydroxyeicosanoyl-CoA -> pmet_HMR_2203 | cytosol | - | HACD3 or HIGD2A or HACD1 or HACD2 | -
HMR_2203No1: (No1) | 6.6138e-11 prot_Q9P035 [extracellular] + pmet_HMR_2203 [cytosol] -> (2E)-eicosenoyl-CoA [cytosol] + H2O [cytosol] | several | - | HACD3 | -
HMR_2204No1: (No1) | (2E)-eicosenoyl-CoA [cytosol] + H+ [cytosol] + NADPH [cytosol] + 0.0016244 prot_Q9NZ01 [extracellular] -> eicosanoyl-CoA [cytosol] + NADP+ [cytosol] | several | - | TECR | -
arm_HMR_2205: (arm) | eicosanoyl-CoA + H+ + malonyl-CoA -> pmet_HMR_2205 | cytosol | - | ELOVL5 or ELOVL1 or ELOVL4 or ELOVL6 | -
HMR_2205No1: (No1) | 0.00010288 prot_Q9NYP7 [extracellular] + pmet_HMR_2205 [cytosol] -> 3-oxodocosanoyl-CoA [cytosol] + CO2 [cytosol] + CoA [cytosol] | several | - | ELOVL5 | -
HMR_2208No1: (No1) | 3-oxodocosanoyl-CoA [cytosol] + H+ [cytosol] + NADPH [cytosol] + 4.7893e-05 prot_Q53GQ0 [extracellular] -> 3-hydroxydocosanoyl-CoA [cytosol] + NADP+ [cytosol] | several | - | HSD17B12 | -
arm_HMR_2209: (arm) | 3-hydroxydocosanoyl-CoA -> pmet_HMR_2209 | cytosol | - | HACD3 or HIGD2A or HACD1 or HACD2 | -
HMR_2209No1: (No1) | 6.6138e-11 prot_Q9P035 [extracellular] + pmet_HMR_2209 [cytosol] -> (2E)-docosenoyl-CoA [cytosol] + H2O [cytosol] | several | - | HACD3 | -
HMR_2210No1: (No1) | (2E)-docosenoyl-CoA [cytosol] + H+ [cytosol] + NADPH [cytosol] + 0.0016244 prot_Q9NZ01 [extracellular] -> docosanoyl-CoA [cytosol] + NADP+ [cytosol] | several | - | TECR | -
arm_HMR_2211: (arm) | docosanoyl-CoA + H+ + malonyl-CoA -> pmet_HMR_2211 | cytosol | - | ELOVL5 or ELOVL1 or ELOVL4 or ELOVL6 | -
HMR_2211No1: (No1) | 0.00010288 prot_Q9NYP7 [extracellular] + pmet_HMR_2211 [cytosol] -> 3-oxotetracosanoyl-CoA [cytosol] + CO2 [cytosol] + CoA [cytosol] | several | - | ELOVL5 | -
HMR_2212No1: (No1) | 3-oxotetracosanoyl-CoA [cytosol] + H+ [cytosol] + NADPH [cytosol] + 4.7893e-05 prot_Q53GQ0 [extracellular] -> 3-hydroxytetracosanoyl-CoA [cytosol] + NADP+ [cytosol] | several | - | HSD17B12 | -
arm_HMR_2213: (arm) | 3-hydroxytetracosanoyl-CoA -> pmet_HMR_2213 | cytosol | - | HACD3 or HIGD2A or HACD1 or HACD2 | -
HMR_2213No1: (No1) | 6.6138e-11 prot_Q9P035 [extracellular] + pmet_HMR_2213 [cytosol] -> (2E)-tetracosenoyl-CoA [cytosol] + H2O [cytosol] | several | - | HACD3 | -
HMR_2214No1: (No1) | (2E)-tetracosenoyl-CoA [cytosol] + H+ [cytosol] + NADPH [cytosol] + 0.0016244 prot_Q9NZ01 [extracellular] -> NADP+ [cytosol] + tetracosanoyl-CoA [cytosol] | several | - | TECR | -
arm_HMR_2215: (arm) | H+ + malonyl-CoA + tetracosanoyl-CoA -> pmet_HMR_2215 | cytosol | - | ELOVL5 or ELOVL1 or ELOVL4 or ELOVL6 | -
HMR_2215No1: (No1) | 0.00010288 prot_Q9NYP7 [extracellular] + pmet_HMR_2215 [cytosol] -> 3-oxohexacosanoyl-CoA [cytosol] + CO2 [cytosol] + CoA [cytosol] | several | - | ELOVL5 | -
HMR_2217No1: (No1) | 3-oxohexacosanoyl-CoA [cytosol] + H+ [cytosol] + NADPH [cytosol] + 4.7893e-05 prot_Q53GQ0 [extracellular] -> 3-hydroxyhexacosanoyl-CoA [cytosol] + NADP+ [cytosol] | several | - | HSD17B12 | -
arm_HMR_2218: (arm) | 3-hydroxyhexacosanoyl-CoA -> pmet_HMR_2218 | cytosol | - | HACD3 or HIGD2A or HACD1 or HACD2 | -
HMR_2218No1: (No1) | 6.6138e-11 prot_Q9P035 [extracellular] + pmet_HMR_2218 [cytosol] -> (2E)-hexacosenoyl-CoA [cytosol] + H2O [cytosol] | several | - | HACD3 | -
HMR_2219No1: (No1) | (2E)-hexacosenoyl-CoA [cytosol] + H+ [cytosol] + NADPH [cytosol] + 0.0016244 prot_Q9NZ01 [extracellular] -> hexacosanoyl-CoA [cytosol] + NADP+ [cytosol] | several | - | TECR | -
HMR_2218No2: (No2) | 6.6138e-11 prot_Q9BW72 [extracellular] + pmet_HMR_2218 [cytosol] -> (2E)-hexacosenoyl-CoA [cytosol] + H2O [cytosol] | several | - | HIGD2A | -
HMR_2218No3: (No3) | 6.6138e-11 prot_B0YJ81 [extracellular] + pmet_HMR_2218 [cytosol] -> (2E)-hexacosenoyl-CoA [cytosol] + H2O [cytosol] | several | - | HACD1 | -
HMR_2218No4: (No4) | 6.6138e-11 prot_Q6Y1H2 [extracellular] + pmet_HMR_2218 [cytosol] -> (2E)-hexacosenoyl-CoA [cytosol] + H2O [cytosol] | several | - | HACD2 | -
HMR_2215No2: (No2) | 0.00010288 prot_Q9BW60 [extracellular] + pmet_HMR_2215 [cytosol] -> 3-oxohexacosanoyl-CoA [cytosol] + CO2 [cytosol] + CoA [cytosol] | several | - | ELOVL1 | -
HMR_2215No3: (No3) | 0.00010288 prot_Q9GZR5 [extracellular] + pmet_HMR_2215 [cytosol] -> 3-oxohexacosanoyl-CoA [cytosol] + CO2 [cytosol] + CoA [cytosol] | several | - | ELOVL4 | -
HMR_2215No4: (No4) | 0.00010288 prot_Q9H5J4 [extracellular] + pmet_HMR_2215 [cytosol] -> 3-oxohexacosanoyl-CoA [cytosol] + CO2 [cytosol] + CoA [cytosol] | several | - | ELOVL6 | -
HMR_2213No2: (No2) | 6.6138e-11 prot_Q9BW72 [extracellular] + pmet_HMR_2213 [cytosol] -> (2E)-tetracosenoyl-CoA [cytosol] + H2O [cytosol] | several | - | HIGD2A | -
HMR_2213No3: (No3) | 6.6138e-11 prot_B0YJ81 [extracellular] + pmet_HMR_2213 [cytosol] -> (2E)-tetracosenoyl-CoA [cytosol] + H2O [cytosol] | several | - | HACD1 | -
HMR_2213No4: (No4) | 6.6138e-11 prot_Q6Y1H2 [extracellular] + pmet_HMR_2213 [cytosol] -> (2E)-tetracosenoyl-CoA [cytosol] + H2O [cytosol] | several | - | HACD2 | -
HMR_2211No2: (No2) | 0.00010288 prot_Q9BW60 [extracellular] + pmet_HMR_2211 [cytosol] -> 3-oxotetracosanoyl-CoA [cytosol] + CO2 [cytosol] + CoA [cytosol] | several | - | ELOVL1 | -
HMR_2211No3: (No3) | 0.00010288 prot_Q9GZR5 [extracellular] + pmet_HMR_2211 [cytosol] -> 3-oxotetracosanoyl-CoA [cytosol] + CO2 [cytosol] + CoA [cytosol] | several | - | ELOVL4 | -
HMR_2211No4: (No4) | 0.00010288 prot_Q9H5J4 [extracellular] + pmet_HMR_2211 [cytosol] -> 3-oxotetracosanoyl-CoA [cytosol] + CO2 [cytosol] + CoA [cytosol] | several | - | ELOVL6 | -
HMR_2209No2: (No2) | 6.6138e-11 prot_Q9BW72 [extracellular] + pmet_HMR_2209 [cytosol] -> (2E)-docosenoyl-CoA [cytosol] + H2O [cytosol] | several | - | HIGD2A | -
HMR_2209No3: (No3) | 6.6138e-11 prot_B0YJ81 [extracellular] + pmet_HMR_2209 [cytosol] -> (2E)-docosenoyl-CoA [cytosol] + H2O [cytosol] | several | - | HACD1 | -
HMR_2209No4: (No4) | 6.6138e-11 prot_Q6Y1H2 [extracellular] + pmet_HMR_2209 [cytosol] -> (2E)-docosenoyl-CoA [cytosol] + H2O [cytosol] | several | - | HACD2 | -
HMR_2205No2: (No2) | 0.00010288 prot_Q9BW60 [extracellular] + pmet_HMR_2205 [cytosol] -> 3-oxodocosanoyl-CoA [cytosol] + CO2 [cytosol] + CoA [cytosol] | several | - | ELOVL1 | -
HMR_2205No3: (No3) | 0.00010288 prot_Q9GZR5 [extracellular] + pmet_HMR_2205 [cytosol] -> 3-oxodocosanoyl-CoA [cytosol] + CO2 [cytosol] + CoA [cytosol] | several | - | ELOVL4 | -
HMR_2205No4: (No4) | 0.00010288 prot_Q9H5J4 [extracellular] + pmet_HMR_2205 [cytosol] -> 3-oxodocosanoyl-CoA [cytosol] + CO2 [cytosol] + CoA [cytosol] | several | - | ELOVL6 | -
HMR_2203No2: (No2) | 6.6138e-11 prot_Q9BW72 [extracellular] + pmet_HMR_2203 [cytosol] -> (2E)-eicosenoyl-CoA [cytosol] + H2O [cytosol] | several | - | HIGD2A | -
HMR_2203No3: (No3) | 6.6138e-11 prot_B0YJ81 [extracellular] + pmet_HMR_2203 [cytosol] -> (2E)-eicosenoyl-CoA [cytosol] + H2O [cytosol] | several | - | HACD1 | -
HMR_2203No4: (No4) | 6.6138e-11 prot_Q6Y1H2 [extracellular] + pmet_HMR_2203 [cytosol] -> (2E)-eicosenoyl-CoA [cytosol] + H2O [cytosol] | several | - | HACD2 | -
HMR_2201No2: (No2) | 0.00010288 prot_Q9BW60 [extracellular] + pmet_HMR_2201 [cytosol] -> 3-oxoeicosanoyl-CoA [cytosol] + CO2 [cytosol] + CoA [cytosol] | several | - | ELOVL1 | -
HMR_2201No3: (No3) | 0.00010288 prot_Q9GZR5 [extracellular] + pmet_HMR_2201 [cytosol] -> 3-oxoeicosanoyl-CoA [cytosol] + CO2 [cytosol] + CoA [cytosol] | several | - | ELOVL4 | -
HMR_2201No4: (No4) | 0.00010288 prot_Q9H5J4 [extracellular] + pmet_HMR_2201 [cytosol] -> 3-oxoeicosanoyl-CoA [cytosol] + CO2 [cytosol] + CoA [cytosol] | several | - | ELOVL6 | -
HMR_2193No2: (No2) | 6.6138e-11 prot_Q9BW72 [extracellular] + pmet_HMR_2193 [cytosol] -> (2E)-octadecenoyl-CoA [cytosol] + H2O [cytosol] | several | - | HIGD2A | -
HMR_2193No3: (No3) | 6.6138e-11 prot_B0YJ81 [extracellular] + pmet_HMR_2193 [cytosol] -> (2E)-octadecenoyl-CoA [cytosol] + H2O [cytosol] | several | - | HACD1 | -
HMR_2193No4: (No4) | 6.6138e-11 prot_Q6Y1H2 [extracellular] + pmet_HMR_2193 [cytosol] -> (2E)-octadecenoyl-CoA [cytosol] + H2O [cytosol] | several | - | HACD2 | -
HMR_2190No2: (No2) | 0.00010288 prot_Q9BW60 [extracellular] + pmet_HMR_2190 [cytosol] -> 3-oxooctadecanoyl-CoA [cytosol] + CO2 [cytosol] + CoA [cytosol] | several | - | ELOVL1 | -
HMR_2190No3: (No3) | 0.00010288 prot_Q9GZR5 [extracellular] + pmet_HMR_2190 [cytosol] -> 3-oxooctadecanoyl-CoA [cytosol] + CO2 [cytosol] + CoA [cytosol] | several | - | ELOVL4 | -
HMR_2190No4: (No4) | 0.00010288 prot_Q9H5J4 [extracellular] + pmet_HMR_2190 [cytosol] -> 3-oxooctadecanoyl-CoA [cytosol] + CO2 [cytosol] + CoA [cytosol] | several | - | ELOVL6 | -